C_beijerinckii_13821 (DriesClose/Validation-PaRMMoSaHN): cis-genanyl-CoA degradation
Organism: an organism or community that the file does not name
4 reactions.

- 3-Hydroxy-3-(4-methylpent-3-en-1-yl)glutaryl-CoA <-> Acetate + 7-Methyl-3-oxo-6-octenoyl-CoA in the cytosol. 3-hydroxy-3-(4-methylpent-3-en-1-yl)glutaryl-CoA acetate-lyase (7-methyl-3-oxooct-6-enoyl-CoA-forming) (EC 4.1.3.4), no gene assigned.
- ATP + CoA + Acetate -> PPi + H+ + AMP + Acetyl-CoA in the cytosol. Acetate:CoA ligase (AMP-forming) (EC 6.2.1.1), no gene assigned.
- ATP + Acetate -> PPi + Acetyl adenylate in the cytosol. ATP:acetate adenylyltransferase (EC 6.2.1.1), no gene assigned.
- CoA + Acetyl adenylate -> H+ + AMP + Acetyl-CoA in the cytosol. acetyl adenylate:CoA acetyltransferase (EC 6.2.1.1), no gene assigned.